One subsystem of GSMNTB1_1 (Braden-Griebel/mycogeneexplorer), a genome-scale metabolic model of Mycobacterium tuberculosis H37Rv: 5 reactions and 12 genes.
The model file names no subsystems; reactions are grouped by the subsystem or pathway that their identifiers have in BiGG, VMH, KEGG or MetaCyc, so a group may be only a fragment of its pathway.

1. R837
   ATP => ADP + PI + ORN  (cytosol) Closed in the default model.

2. R932
   => Cholesterol  (cytosol)
   Genes: mce4F [Rv3494c] and lprN [Rv3495c] and mce4D [Rv3496c] and mce4C [Rv3497c] and mce4B [Rv3498c] and mce4A [Rv3499c] and yrbE4B [Rv3500c] and yrbE4A [Rv3501c] and mkl [Rv0655] Closed in the default model.

3. iNJ661_MALTabc
   ATP => H + ADP + PI + MLT  (cytosol)
   Genes: sugA [Rv1236] and sugB [Rv1237] and sugC [Rv1238] Closed in the default model.

4. Pantothenate_Transport
   => PNTO  (cytosol)
   Genes: unknown gene Closed in the default model.

Boundary reactions, cytosol, closed by default: CO.

Subsystem: Transport